superpathway of chorismate metabolism in uncultured Butyricicoccus sp.
Subsystem of 1193532.0 (lanl/friendlyNets), a genome-scale metabolic model of uncultured Butyricicoccus sp.. It holds 3 reactions.
The model file names no subsystems; reactions are grouped by the subsystem or pathway that their identifiers have in BiGG, VMH, KEGG or MetaCyc, so a group may be only a fragment of its pathway.

1. 1,4-dihydroxy-2-naphthoate octaprenyltransferase, EC 2.5.1.74
   1-4-Dihydroxy-2-naphthoate + Farnesylfarnesylgeraniol -> 2-Demethylmenaquinol 8 + CO2 + PPi  (cytosol)

2. S-adenosylmethione:2-demthylmenaquinole methyltransferase (menaquinone 8), EC 2.1.1.163
   S-Adenosyl-L-methionine + 2-Demethylmenaquinol 8 -> S-Adenosyl-homocysteine + H+ + Menaquinol 8  (cytosol)

3. 5-demethylubiquinone-8 methyltransferase, EC 2.1.1.64
   S-Adenosyl-L-methionine + 2-Octaprenyl-3-methyl-5-hydroxy-6-methoxy-1,4-benzoquinone -> S-Adenosyl-homocysteine + H+ + Ubiquinol-8  (cytosol)